Cardiolipin Biosynthesis CL(a-13:0/a-25:0/i-17:0/a-25:0) (SMP0045137, PW046041)

Organism: Homo sapiens
Category: Disease

Steps
1. NADH + Dihydroxyacetone phosphate + Hydrogen Ion => NAD + Glycerol 3-phosphate; enzyme: Glycerol-3-phosphate dehydrogenase [NAD(+)], cytoplasmic (GPD1)
2. Anteisotridecanoyl-CoA + Glycerol 3-phosphate => Coenzyme A + LPA(a-13:0/0:0); enzyme: Glycerol-3-phosphate acyltransferase 1, mitochondrial (GPAM)
3. Anteisopentacosanoyl-CoA + LPA(a-13:0/0:0) => Coenzyme A + PA(a-13:0/a-25:0); enzyme: 1-acyl-sn-glycerol-3-phosphate acyltransferase epsilon (AGPAT5)
4. Cytidine triphosphate + PA(a-13:0/a-25:0) => CDP-DG(a-13:0/a-25:0) + Pyrophosphate; enzyme: Phosphatidate cytidylyltransferase 2 (CDS2); EC 2.7.7.41
5. CDP-DG(a-13:0/a-25:0) + Glycerol 3-phosphate => PGP(a-13:0/a-25:0) + Cytidine monophosphate; enzyme: CDP-diacylglycerol--glycerol-3-phosphate 3-phosphatidyltransferase, mitochondrial (PGS1); EC 2.7.8.5
6. PGP(a-13:0/a-25:0) + Water => PG(a-13:0/a-25:0) + Phosphate; enzyme: Phosphatidylglycerophosphatase and protein-tyrosine phosphatase 1 (PTPMT1)
7. PG(a-13:0/a-25:0) + CDP-DG(i-17:0/a-25:0) => Cytidine monophosphate + CL(a-13:0/a-25:0/i-17:0/a-25:0); enzyme: Cardiolipin synthase (CRLS1)

Linked pathways
Glycolysis via Dihydroxyacetone phosphate

Proteins
Phosphatidate cytidylyltransferase 2 (CDS2, O95674); Cardiolipin synthase (CRLS1, Q9UJA2); CDP-diacylglycerol--glycerol-3-phosphate 3-phosphatidyltransferase, mitochondrial (PGS1, Q32NB8); Glycerol-3-phosphate acyltransferase 1, mitochondrial (GPAM, Q9HCL2); Glycerol-3-phosphate dehydrogenase [NAD(+)], cytoplasmic (GPD1, P21695); Phosphatidylglycerophosphatase and protein-tyrosine phosphatase 1 (PTPMT1, Q8WUK0); 1-acyl-sn-glycerol-3-phosphate acyltransferase epsilon (AGPAT5, Q9NUQ2)

Metabolites
Anteisopentacosanoyl-CoA; Anteisotridecanoyl-CoA; CDP-DG(a-13:0/a-25:0); CDP-DG(i-17:0/a-25:0); CL(a-13:0/a-25:0/i-17:0/a-25:0); Coenzyme A; Cytidine monophosphate; Cytidine triphosphate; Dihydroxyacetone phosphate; Glycerol 3-phosphate; Hydrogen Ion; LPA(a-13:0/0:0); NAD; NADH; PA(a-13:0/a-25:0); PG(a-13:0/a-25:0); PGP(a-13:0/a-25:0); Phosphate; Pyrophosphate; Water

Summary
Cardiolipin (CL) is an important component of the inner mitochondrial membrane where it constitutes about 20% of the total lipid composition. It is essential for the optimal function of numerous enzymes that are involved in mitochondrial energy metabolism. (Wikipedia) Cardiolipin biosynthesis occurs mainly in the mitochondria, but there also exists an alternative synthesis route for CDP-diacylglycerol that takes place in the endoplasmic reticulum. This second route may supplement this pathway. All membrane-localized enzymes are coloured dark green in the image. First, dihydroxyacetone phosphate (or glycerone phosphate) from glycolysis is used by the cytosolic enzyme glycerol-3-phosphate dehydrogenase [NAD(+)] to synthesize sn-glycerol 3-phosphate. Second, the mitochondrial outer membrane enzyme glycerol-3-phosphate acyltransferase esterifies an acyl-group to the sn-1 position of sn-glycerol 3-phosphate to form 1-acyl-sn-glycerol 3-phosphate (lysophosphatidic acid or LPA). Third, the enzyme 1-acyl-sn-glycerol-3-phosphate acyltransferase converts LPA into phosphatidic acid (PA or 1,2-diacyl-sn-glycerol 3-phosphate) by esterifying an acyl-group to the sn-2 position of the glycerol backbone. PA is then transferred to the inner mitochondrial membrane to continue cardiolipin synthesis. Fourth, magnesium-dependent phosphatidate cytidylyltransferase catalyzes the conversion of PA into CDP-diacylglycerol. Fifth, CDP-diacylglycerol--glycerol-3-phosphate 3-phosphatidyltransferase synthesizes phosphatidylglycerophosphate (PGP). Sixth, phosphatidylglycerophosphatase and protein-tyrosine phosphatase dephosphorylates PGP to form phosphatidylglycerol (PG). Last, cardiolipin synthase catalyzes the synthesis of cardiolipin by transferring a phosphatidyl group from a second CDP-diacylglycerol to PG. It requires a divalent metal cation cofactor. Newly synthesized cardiolipins undergo remodeling, a process carried out by the enzyme tafazzin. A mutated tafazzin gene disrupts this post-synthetic remodeling and causes Barth syndrome (BTHS), an X-linked human disease (PMID: 16973164). BTHS patients seem to lack acyl specificity and consequently, many potential cardiolipin species can exist (PMID: 16226238).

References
PMID 16678169, PMID 21173190, PMID 22409430, PMID 18238778, PMID 16460752, PMID 24549054, PMID 7772607, PMID 14702039, PMID 17974005